Sulfur metabolism in an organism or community that the file does not name
Subsystem of P3_A8 (Mvgnu/glyclact), a genome-scale metabolic model of an organism or community that the file does not name. It holds 7 reactions and 5 genes.
The model file names no subsystems; reactions are grouped by the subsystem or pathway that their identifiers have in BiGG, VMH, KEGG or MetaCyc, so a group may be only a fragment of its pathway.

1. Adenosine 5'-phosphosulfate reductase; (APSR), EC 1.8.4.10
   Adenosine 5'-phosphosulfate + Reduced thioredoxin → AMP + 2 H+ + Sulfite + Oxidized thioredoxin  (cytosol)
   Genes: LAMEPOGC_01971 or LAMEPOGC_05848
   KEGG R07176; MetaNetX MNXR95901

2. Thiosulfate Reductase (TSULR3e), EC 2.8.1.3
   Oxidized glutathione + Hydrogen sulfide + Sulfite → 2 Reduced glutathione + Thiosulfate  (cytosol)
   Rhea 14505, 14506; KEGG R01875; MetaNetX MNXR104963

3. Adenosine 5  phosphosulfate reductase (APSR2)
   Adenosine 5'-phosphosulfate + Glutaredoxin (reduced) → AMP + Glutaredoxin (oxidized) + 2 H+ + Sulfite  (cytosol)
   Genes: LAMEPOGC_04158

4. FMNH2 dependent monooxygenase  pentanesulfonate (FDMO5)
   Reduced FMN + O2 + Pentanesulfonate → FMN C17H19N4O9P + H2O + H+ + Pentanal + Sulfite  (cytosol)
   Genes: LAMEPOGC_02604
   MetaNetX MNXR99493

5. FMNH2 dependent dimethylsulfone monooxygenase (FDMO7)
   Dimethyl sulfone + 2 Reduced FMN + 2 O2 → Formaldehyde + 2 FMN C17H19N4O9P + 2 H2O + 5 H+ + Methanesulfonate  (cytosol)
   Genes: LAMEPOGC_02807

6. FMNH2 dependent monooxygenase (FDMOtau)
   Reduced FMN + O2 + Taurine → Aminoacetaldehyde + FMN C17H19N4O9P + H2O + H+ + Sulfite  (cytosol)
   Genes: LAMEPOGC_02604
   MetaNetX MNXR99498

7. Aminoacetaldehyde oxidation (ALDD31)
   Aminoacetaldehyde + H2O + NAD+ ⇌ Glycine + 2 H+ + NADH  (cytosol)
   MetaNetX MNXR95752

Genes: LAMEPOGC_01971, LAMEPOGC_05848, LAMEPOGC_04158, LAMEPOGC_02604, LAMEPOGC_02807